glycerol-3-phosphate to cytochrome bo oxidase electron transfer in an organism or community that the file does not name
Subsystem of Andres (Talon-Jost/SynCom), a genome-scale metabolic model of an organism or community that the file does not name. It holds 7 reactions.

1. glycerol-3-phosphate dehydrogenase (menaquinone 7) (rxn05739_c0), EC 1.1.5.3
   Glycerol-3-phosphate + Menaquinone 7 -> Glycerone-phosphate + mql7  (cytosol)

2. sn-glycerol 3-phosphate:ubiquinone-8 oxidoreductase (rxn08556_c0), EC 1.1.5.3
   Glycerol-3-phosphate + Ubiquinone-8 -> Glycerone-phosphate + Ubiquinol-8  (cytosol)

3. glycerol-3-phosphate dehydrogenase (menaquinone-8) (rxn08557_c0), EC 1.1.5.3
   Glycerol-3-phosphate + Menaquinone 8 -> Glycerone-phosphate + Menaquinol 8  (cytosol)

4. anaerobic glycerol-3-phosphate dehydrogenase (rxn08558_c0), EC 1.1.5.3
   Glycerol-3-phosphate + 2-Demethylmenaquinone 8 -> Glycerone-phosphate + 2-Demethylmenaquinol 8  (cytosol)

5. glycerol-3-phosphate dehydrogenase (methylmenaquinone 7) (rxn13709_c0), EC 1.1.5.3
   Glycerol-3-phosphate + methylmenaquinone 7 -> Glycerone-phosphate + methymenaquinol 7  (cytosol)

6. sn-glycerol 3-phosphate:ubiquinone oxidoreductase (rxn14017_c0), EC 1.1.5.3
   Glycerol-3-phosphate + Q -> Glycerone-phosphate + QH2  (cytosol)

7. sn-glycerol 3-phosphate:quinone oxidoreductase (rxn14229_c0), EC 1.1.5.3
   Glycerol-3-phosphate + Chinone -> Glycerone-phosphate + Quinol  (cytosol)